Reactions with no subsystem in Clostridiales bacterium KLE1615 (part 1 of 2)
Subsystem of 1715004.0 (lanl/friendlyNets), a genome-scale metabolic model of Clostridiales bacterium KLE1615. It holds 272 reactions and 203 genes.

- fa6 + ATP + CoA => AMP + fa6coa + PPi in the cytosol. FACOAL160(ISO) (EC 6.2.1.3), encoded by WP_066559709.1.
- => DNA replication in the cytosol. DNA replication, encoded by (WP_066562456.1 and WP_066561137.1 and (WP_066561530.1 or WP_066563939.1) and WP_066563170.1 and WP_066560284.1 and WP_066562466.1 and WP_066561131.1 and WP_066562257.1 and WP_066561789.1 and WP_066561123.1 and WP_066562468.1 and WP_066561135.1 and WP_066557940.1 and WP_066558265.1 and WP_066556759.1) or WP_066564203.1 or WP_082868645.1.
- 0.00719528 Siroheme + 0.00719528 Mn2+ + 0.00309563 Stearoyllipoteichoic acid (n=24), linked, unsubstituted + 0.00309563 Stearoyllipoteichoic acid (n=24), linked, glucose substituted + 0.00719528 Heme + 0.00309563 Stearoyllipoteichoic acid (n=24), linked, N-acetyl-D-glucosamine + 0.00309563 tcam + 0.00719528 GSH + 0.00309563 Stearoyllipoteichoic acid (n=24), linked, D-alanine substituted + 0.00719528 Cl- + 0.0116907 dGTP + 0.00719528 S-Adenosyl-L-methionine + 0.409331 Glycine + 0.176189 L-Phenylalanine + RNA transcription + Protein biosynthesis + 0.161028 L-Proline + 0.00719528 Calomide + 0.00719528 Tetrahydrofolate + 0.00719528 FAD + 0.0544956 L-Tryptophan + 0.0151845 TTP + 0.0424026 GTP + 0.00309563 glycerol teichoic acid (n=45), linked, unsubstituted + 0.11104 L-Tyrosine + 0.0251172 Phosphatidylglycerol dioctadecanoyl + 0.186842 L-Threonine + 0.267561 L-Alanine + 0.00719528 Sulfate + 0.0261242 CTP + 0.261005 L-Glutamine + 0.0251172 phosphatidylethanolamine dioctadecanoyl + 41.2914 ATP + 0.00719528 NADP + 0.056954 L-Cysteine + 0.00719528 Fe2+ + 0.00719528 BIOT + 0.193398 L-Arginine + 0.00719528 Putrescine + 0.34746 L-Leucine + 0.00719528 UDP-N-acetylglucosamine + 0.0251172 Stearoylcardiolipin (B. subtilis) + 0.00719528 CoA + 0.00719528 ACP + 0.00719528 Spermidine + 0.148326 L-Aspartate + 0.00719528 TPP + 0.00309563 glycerol teichoic acid (n=45), linked, D-ala substituted + 0.00719528 Mg + 0.00309563 Bactoprenyl diphosphate + 0.00719528 NAD + DNA replication + 0.261005 L-Glutamate + 0.00309563 Peptidoglycan polymer (n subunits) + 0.0151845 dATP + 0.00719528 FMN + 0.00719528 Ca2+ + 0.00719528 K+ + 0.216753 L-Serine + 0.00719528 Zn2+ + 0.00719528 Menaquinone 8 + 0.307716 L-Valine + 0.148326 L-Asparagine + 41.257 H+ + 0.0819482 L-Histidine + 0.113498 L-Methionine + 0.0116907 dCTP + 0.00719528 Riboflavin + 0.270429 L-Isoleucine + 0.0282247 UTP + 0.00719528 5-Methyltetrahydrofolate + 0.00719528 fe3 + 0.323695 L-Lysine + 0.00719528 10-Formyltetrahydrofolate + 0.00309563 glycerol teichoic acid (n=45), linked, glucose substituted + 0.00719528 Ubiquinone-8 + 0.00719528 Co2+ + 0.00719528 Cu2+ + 0.00719528 Pyridoxal phosphate + 0.00719528 2-Demethylmenaquinone 8 => 0.00719528 Cobinamide + 0.00719528 apo-ACP + Biomass + 41.2498 Phosphate + 0.00719528 Dimethylbenzimidazole + 41.257 ADP + 0.0123825 Peptidoglycan polymer (n-1 subunits) + 45.354 H2O + 0.184897 PPi in the cytosol. biomass, no gene assigned.
- Prenol-45n teichoic acid-glucose substituted + Peptidoglycan polymer (n-1 subunits) <=> glycerol teichoic acid (n=45), linked, glucose substituted + H+ + Undecaprenylphosphate in the cytosol. Teichoic acid (glucose substituted) export (EC 3.6.3.40), encoded by WP_066562407.1.
- Prenol-45n teichoic acid + Peptidoglycan polymer (n-1 subunits) <=> glycerol teichoic acid (n=45), linked, unsubstituted + H+ + Undecaprenylphosphate in the cytosol. Teichoic acid (unsubstituted) export (EC 3.6.3.40), encoded by WP_066562407.1.
- Prenol-45n teichoic acid-alanine substituted + Peptidoglycan polymer (n-1 subunits) <=> glycerol teichoic acid (n=45), linked, D-ala substituted + H+ + Undecaprenylphosphate in the cytosol. Teichoic acid (D-alanine substituted) export (EC 3.6.3.40), encoded by WP_066562407.1.
- Undecaprenyl-diphospho-N-acetylmuramoyl--N-acetylglucosamine-L-ala-D-glu-meso-2-6-diaminopimeloyl-D-ala-D-ala + Peptidoglycan polymer (n-1 subunits) <=> Bactoprenyl diphosphate + Peptidoglycan polymer (n subunits) in the cytosol. Peptidoglycan subunit synthesis, encoded by WP_082868715.1.
- gly-asp-L + H2O <=> Glycine + L-Aspartate in the cytosol. aminopeptidase (EC 3.4.13.18), encoded by WP_066561108.1 or WP_066562144.1 or WP_066562722.1 or WP_066561108.1.
- Gly-Phe + H2O <=> L-Phenylalanine + Glycine in the cytosol. Gly-Phe aminopeptidase (EC 3.4.11.2), encoded by WP_066561108.1 or WP_066562144.1 or WP_066562722.1 or WP_066561108.1.
- H2O + L-alanylglycine <=> L-Alanine + Glycine in the cytosol. aminopeptidase (EC 3.4.13.18), encoded by WP_066561108.1 or WP_066562144.1 or WP_066562722.1 or WP_066561108.1.
- Gly-Tyr + H2O <=> L-Tyrosine + Glycine in the cytosol. Gly-Try aminopeptidase (EC 3.4.11.2), encoded by WP_066561108.1 or WP_066562144.1 or WP_066562722.1 or WP_066561108.1.
- Gly-Gln + H2O <=> Glycine + L-Glutamine in the cytosol. aminopeptidase (EC 3.4.13.18), encoded by WP_066561108.1 or WP_066562144.1 or WP_066562722.1 or WP_066561108.1.
- Gly-Cys + H2O <=> Glycine + L-Cysteine in the cytosol. Gly-Cys aminopeptidase (EC 3.4.11.2), encoded by WP_066561108.1 or WP_066562144.1 or WP_066562722.1 or WP_066561108.1.
- gly-glu-L + H2O <=> L-Glutamate + Glycine in the cytosol. methionyl aminopeptidase, encoded by WP_066561108.1 or WP_066562144.1 or WP_066562722.1 or WP_066561108.1.
- 10-Formyltetrahydrofolate + ATP + L-Glutamate => 10-Formyl-THF-L-glutamate + ADP + Phosphate + H+ in the cytosol. 10-Formyltetrahydrofolate:L-glutamate ligase (ADP-forming) (EC 6.3.2.12, 6.3.2.17), encoded by WP_066562814.1 and WP_066562814.1.
- H2O + ala-L-glu-L <=> L-Glutamate + L-Alanine in the cytosol. methionyl aminopeptidase, encoded by WP_066561108.1 or WP_066562144.1 or WP_066562722.1 or WP_066561108.1.
- H2O + ala-L-Thr-L <=> L-Threonine + L-Alanine in the cytosol. methionyl aminopeptidase, encoded by WP_066561108.1 or WP_066562144.1 or WP_066562722.1 or WP_066561108.1.
- Ala-Gln + H2O <=> L-Alanine + L-Glutamine in the cytosol. aminopeptidase (EC 3.4.13.18), encoded by WP_066561108.1 or WP_066562144.1 or WP_066562722.1 or WP_066561108.1.
- H2O + ala-L-asp-L <=> L-Alanine + L-Aspartate in the cytosol. aminopeptidase (EC 3.4.13.18), encoded by WP_066561108.1 or WP_066562144.1 or WP_066562722.1 or WP_066561108.1.
- Ala-His + H2O <=> L-Alanine + L-Histidine in the cytosol. aminopeptidase (EC 3.4.13.18), encoded by WP_066561108.1 or WP_066562144.1 or WP_066562722.1 or WP_066561108.1.
- met-L-ala-L + H2O + H+ <=> L-Alanine + L-Methionine in the cytosol. methionyl aminopeptidase, encoded by WP_066561108.1 or WP_066562144.1 or WP_066562722.1 or WP_066561108.1.
- H2O + L-Methionine + trdox <=> L-Methionine (R)-S-oxide + trdrd in the cytosol. L-methionine:thioredoxin-disulfide S-oxidoreductase [L-methionine (R)-S-oxide-forming] (EC 1.8.4.14), encoded by WP_066559636.1 or WP_066559253.1.
- H2S2O3 + O-Acetyl-L-serine + trdrd => Acetate + Sulfite + L-Cysteine + H+ + trdox in the cytosol. O3-acetyl-L-serine:thiosulfate 2-amino-2-carboxyethyltransferase (reducing, L-cysteine-forming) (EC 2.5.1.47, 2.5.1.49), encoded by WP_066560901.1.
- Cystathionine + Succinate + H+ <=> L-Cysteine + O-Succinyl-L-homoserine in the cytosol. O-Succinyl-L-homoserine succinate-lyase (adding cysteine) (EC 2.5.1.48), encoded by WP_066559388.1.
- H2O2 + trdrd => 2 H2O + trdox in the cytosol. hydrogen peroxide reductase (thioredoxin) (EC 1.11.1.-), encoded by WP_066559172.1.
- H2O + Gly-Met <=> Glycine + L-Methionine in the cytosol. aminopeptidase (EC 3.4.13.18), encoded by WP_066561108.1 or WP_066562144.1 or WP_066562722.1 or WP_066561108.1.
- Gly-Leu + H2O <=> Glycine + L-Leucine in the cytosol. Gly-Leu aminopeptidase (EC 3.4.11.2), encoded by WP_066561108.1 or WP_066562144.1 or WP_066562722.1 or WP_066561108.1.
- H2O + gly-asn-L <=> Glycine + L-Asparagine in the cytosol. methionyl aminopeptidase, encoded by WP_066561108.1 or WP_066562144.1 or WP_066562722.1 or WP_066561108.1.
- 1-Acyl-sn-glycero-3-phosphoethanolamine hexadec-9-enoyl + H2O <=> Glycerophosphoethanolamine + hexadecenoate + H+ in the cytosol. Lysophospholipase L1 (2-acylglycerophosphoethanolamine, n-C16:1) (periplasm) (EC 3.1.1.5), encoded by WP_066562462.1.
- 2-Acyl-sn-glycero-3-phosphoethanolamine dodecanoyl + H2O <=> H+ + Glycerophosphoethanolamine + ddca in the cytosol. Lysophospholipase L2 (2-acylglycerophosphoethanolamine, n-C12:0) (EC 3.1.1.5), encoded by WP_066562462.1.
- L-2-Lysophosphatidylethanolamine + H2O <=> H+ + Glycerophosphoethanolamine + octadecenoate in the cytosol. Lysophospholipase L1 (2-acylglycerophosphoethanolamine, n-C18:1) (periplasm) (EC 3.1.1.5), encoded by WP_066562462.1.
- 2-Acyl-sn-glycero-3-phosphoethanolamine (n-C16:0) + H2O <=> Palmitate + H+ + Glycerophosphoethanolamine in the cytosol. Lysophospholipase L2 (2-acylglycerophosphoethanolamine, n-C16:0) (EC 3.1.1.5), encoded by WP_066562462.1.
- 1-hexadecanoyl-sn-glycerol 3-phosphate + H2O <=> 2 H+ + Glycerol-3-phosphate + Palmitate in the cytosol. Lysophospholipase L1 (2-acylglycerophosphotidate, n-C16:0) (periplasm) (EC 3.1.1.5), encoded by WP_066562462.1.
- Glycerol-3-phosphate + CDP-1,2-diisopentadecanoylglycerol <=> Diisopentadecanoylphosphatidylglycerophosphate + CMP in the cytosol. isopentadecanoyl-CDPdiacylglycerol:sn-glycerol-3-phosphate 3-phosphatidyltransferase (EC 2.7.8.5), encoded by WP_066559061.1.
- 2-dodecanoyl-sn-glycerol 3-phosphate + H2O <=> ddca + 2 H+ + Glycerol-3-phosphate in the cytosol. Lysophospholipase L2 (2-acylglycerophosphotidate, n-C12:0) (EC 3.1.1.5), encoded by WP_066562462.1.
- 1-dodecanoyl-sn-glycerol 3-phosphate + H2O <=> H+ + Glycerol-3-phosphate + ddca in the cytosol. Lysophospholipase L1 (2-acylglycerophosphotidate, n-C12:0) (periplasm) (EC 3.1.1.5), encoded by WP_066562462.1.
- 2-octadec-11-enoyl-sn-glycerol 3-phosphate + H2O <=> octadecenoate + 2 H+ + Glycerol-3-phosphate in the cytosol. Lysophospholipase L2 (2-acylglycerophosphotidate, n-C18:1) (EC 3.1.1.5), encoded by WP_066562462.1.
- 1-octadec-11-enoyl-sn-glycerol 3-phosphate + H2O <=> 2 H+ + Glycerol-3-phosphate + octadecenoate in the cytosol. Lysophospholipase L1 (2-acylglycerophosphotidate, n-C18:1) (periplasm) (EC 3.1.1.5), encoded by WP_066562462.1.
- Glycerol-3-phosphate + CDP-1,2-dianteisopentadecanoylglycerol <=> Dianteisopentadecanoylphosphatidylglycerophosphate + CMP in the cytosol. anteisopentadecanoyl-CDPdiacylglycerol:sn-glycerol-3-phosphate 3-phosphatidyltransferase (EC 2.7.8.5), encoded by WP_066559061.1.
- CDP-1,2-dihexadecanoylglycerol + Glycerol-3-phosphate <=> Phosphatidylglycerophosphate dihexadecanoyl + CMP in the cytosol. Phosphatidylglycerol synthase (n-C16:0) (EC 2.7.8.5), encoded by WP_066559061.1.
- CDP-1,2-dioctadec-11-enoylglycerol + Glycerol-3-phosphate <=> Phosphatidylglycerophosphate dioctadec-11-enoyl + CMP in the cytosol. Phosphatidylglycerol synthase (n-C18:1) (EC 2.7.8.5), encoded by WP_066559061.1.
- 2-octadecanoyl-sn-glycerol 3-phosphate + H2O <=> ocdca + 2 H+ + Glycerol-3-phosphate in the cytosol. Lysophospholipase L2 (2-acylglycerophosphotidate, n-C18:0) (EC 3.1.1.5), encoded by WP_066562462.1.
- 1-octadecanoyl-sn-glycerol 3-phosphate + H2O <=> H+ + Glycerol-3-phosphate + ocdca in the cytosol. Lysophospholipase L1 (2-acylglycerophosphotidate, n-C18:0) (periplasm) (EC 3.1.1.5), encoded by WP_066562462.1.
- Glycerol-3-phosphate + CDP-1,2-diisohexadecanoylglycerol <=> Diisohexadecanoylphosphatidylglycerophosphate + CMP in the cytosol. isohexadecanoyl-CDPdiacylglycerol:sn-glycerol-3-phosphate 3-phosphatidyltransferase (EC 2.7.8.5), encoded by WP_066559061.1.
- 2-hexadec-9-enoyl-sn-glycerol 3-phosphate + H2O <=> 2 H+ + Glycerol-3-phosphate + hexadecenoate in the cytosol. Lysophospholipase L2 (2-acylglycerophosphotidate, n-C16:1) (EC 3.1.1.5), encoded by WP_066562462.1.
- Glycerol-3-phosphate + Dodecanoyl-ACP => ACP + 1-dodecanoyl-sn-glycerol 3-phosphate in the cytosol. glycerol-3-phosphate acyltransferase (C12:0) (EC 2.3.1.15), encoded by WP_066563736.1 or WP_066557937.1.
- ATP + ACP + hexadecenoate => Hexadecenoyl-ACP + PPi + AMP + 2 H+ in the cytosol. acyl-[acyl-carrier-protein] synthetase  (n-C16:1) (EC 6.2.1.20), encoded by WP_066563736.1 or WP_066557937.1.
- ATP + ddca + ACP => PPi + AMP + H+ + Dodecanoyl-ACP in the cytosol. laurate-[acyl-carrier-protein] ligase (EC 6.2.1.20), encoded by WP_066563736.1 or WP_066557937.1.
- ATP + ACP + tetradecenoate => PPi + AMP + 2 H+ + Tetradecenoyl-ACP in the cytosol. acyl-[acyl-carrier-protein] synthetase  (n-C14:1) (EC 6.2.1.20), encoded by WP_066563736.1 or WP_066557937.1.
- Tetradecenoyl-ACP + 2 H+ + Glycerol-3-phosphate => ACP + 1-tetradec-7-enoyl-sn-glycerol 3-phosphate in the cytosol. glycerol-3-phosphate acyltransferase (C14:1) (EC 2.3.1.15), encoded by WP_066563736.1 or WP_066557937.1.
- 1-tetradec-7-enoyl-sn-glycerol 3-phosphate + H2O => tetradecenoate + 2 H+ + Glycerol-3-phosphate in the cytosol. Lysophospholipase L1 (2-acylglycerophosphotidate, n-C14:1) (periplasm) (EC 3.1.1.5), encoded by WP_066562462.1.
- Glycerol-3-phosphate + CDP-1,2-dioctadecanoylglycerol <=> Phosphatidylglycerophosphate dioctadecanoyl + CMP in the cytosol. Phosphatidylglycerol synthase (n-C18:0) (EC 2.7.8.5), encoded by WP_066559061.1.
- H2O + Phosphatidylglycerophosphate dioctadecanoyl => Phosphate + H+ + Phosphatidylglycerol dioctadecanoyl in the cytosol. phosphatidylglycerol phosphate phosphatase (n-C18:0) (EC 3.1.3.27), no gene assigned.
- 2 Phosphatidylglycerol dioctadecanoyl <=> Glycerol + Stearoylcardiolipin (B. subtilis) in the cytosol. stearoyl-cardiolipin synthase, encoded by WP_035402043.1.
- 2 Diisoheptadecanoylphosphatidylglycerol <=> Isoheptadecanoylcardiolipin (B. subtilis) + Glycerol in the cytosol. isoheptadecanoyl-cardiolipin synthase, encoded by WP_035402043.1.
- 2 Dianteisoheptadecanoylphosphatidylglycerol <=> Anteisoheptadecanoylcardiolipin (B. subtilis) + Glycerol in the cytosol. anteisoheptadecanoyl-cardiolipin synthase, encoded by WP_035402043.1.
- 2 Phosphatidylglycerol ditetradecanoyl <=> Myristoylcardiolipin (B. subtilis) + Glycerol in the cytosol. myristoyl-cardiolipin synthase, encoded by WP_035402043.1.
- 2 Diisohexadecanoylphosphatidylglycerol <=> Isohexadecanoylcardiolipin (B. subtilis) + Glycerol in the cytosol. isohexadecanoyl-cardiolipin synthase, encoded by WP_035402043.1.
- 2 Diisopentadecanoylphosphatidylglycerol <=> Isopentadecanoylcardiolipin (B. subtilis) + Glycerol in the cytosol. isopentadecanoyl-cardiolipin synthase, encoded by WP_035402043.1.
- 2 Phosphatidylglycerol dihexadecanoyl <=> Palmitoylcardiolipin (B. subtilis) + Glycerol in the cytosol. palmitoyl-cardiolipin synthase, encoded by WP_035402043.1.
- 2 Diisotetradecanoylphosphatidylglycerol <=> Isotetradecanoylcardiolipin (B. subtilis) + Glycerol in the cytosol. isotetradecanoyl-cardiolipin synthase, encoded by WP_035402043.1.
- 2 Dianteisopentadecanoylphosphatidylglycerol <=> Anteisopentadecanoylcardiolipin (B. subtilis) + Glycerol in the cytosol. anteisopentadecanoyl-cardiolipin synthase, encoded by WP_035402043.1.
- 2-hexadecanoyl-sn-glycerol 3-phosphate + H2O <=> 2 H+ + Glycerol-3-phosphate + Palmitate in the cytosol. Lysophospholipase L2 (2-acylglycerophosphotidate, n-C16:0) (EC 3.1.1.5), encoded by WP_066562462.1.
- Glycerol-3-phosphate + CDP-1,2-ditetradec-7-enoylglycerol <=> Phosphatidylglycerophosphate ditetradec-7-enoyl + CMP in the cytosol. Phosphatidylglycerol synthase (n-C14:1) (EC 2.7.8.5), encoded by WP_066559061.1.
- 2-tetradecanoyl-sn-glycerol 3-phosphate + H2O <=> 2 H+ + Glycerol-3-phosphate + Myristic acid in the cytosol. Lysophospholipase L2 (2-acylglycerophosphotidate, n-C14:0) (EC 3.1.1.5), encoded by WP_066562462.1.
- Glycerophosphoserine + H2O <=> L-Serine + H+ + Glycerol-3-phosphate in the cytosol. Glycerophosphodiester phosphodiesterase (Glycerophosphoserine) (EC 3.1.4.46), encoded by WP_066561046.1 or WP_066556837.1.
- CDP-1,2-diisohexadecanoylglycerol + L-Serine => Diisohexadecanoylphosphatidylserine + CMP + 2 H+ in the cytosol. isohexadecanoyl-CDPdiacylglycerol-serine O-phosphatidyltransferase (EC 2.7.8.8), encoded by WP_066557309.1.
- 2 H+ + Diisohexadecanoylphosphatidylserine => Diisohexadecanoylphosphatidylethanolamine + CO2 in the cytosol. isohexadecanoyl-phosphatidylserine decarboxylase (EC 4.1.1.65), encoded by WP_066557306.1.
- CDP-1,2-diisotetradecanoylglycerol + L-Serine => Diisotetradecanoylphosphatidylserine + CMP + 2 H+ in the cytosol. isotetradecanoyl-CDPdiacylglycerol-serine O-phosphatidyltransferase (EC 2.7.8.8), encoded by WP_066557309.1.
- 2 H+ + Diisotetradecanoylphosphatidylserine => Diisotetradecanoylphosphatidylethanolamine + CO2 in the cytosol. isotetradecanoyl-phosphatidylserine decarboxylase (EC 4.1.1.65), encoded by WP_066557306.1.
- CDP-1,2-ditetradecanoylglycerol + L-Serine => phosphatidylserine ditetradecanoyl + CMP + 2 H+ in the cytosol. Phosphatidylserine syntase (n-C14:0) (EC 2.7.8.8), encoded by WP_066557309.1.
- 2 H+ + phosphatidylserine ditetradecanoyl => phosphatidylethanolamine ditetradecanoyl + CO2 in the cytosol. Phosphatidylserine decarboxylase (n-C14:0) (EC 4.1.1.65), encoded by WP_066557306.1.
- CDP-1,2-dihexadec-9-enoylglycerol + L-Serine => phosphatidylserine dihexadec-9-enoyl + CMP + 2 H+ in the cytosol. Phosphatidylserine syntase (n-C16:1) (EC 2.7.8.8), encoded by WP_066557309.1.
- 2 H+ + phosphatidylserine dihexadec-9-enoyl => phosphatidylethanolamine dihexadec-9enoyl + CO2 in the cytosol. Phosphatidylserine decarboxylase (n-C16:1) (EC 4.1.1.65), encoded by WP_066557306.1.
- CDP-1,2-dianteisopentadecanoylglycerol + L-Serine => Dianteisopentadecanoylphosphatidylserine + CMP + 2 H+ in the cytosol. anteisopentadecanoyl-CDPdiacylglycerol-serine O-phosphatidyltransferase (EC 2.7.8.8), encoded by WP_066557309.1.
- 2 H+ + Dianteisopentadecanoylphosphatidylserine => Dianteisopentadecanoylphosphatidylethanolamine + CO2 in the cytosol. anteisopentadecanoyl-phosphatidylserine decarboxylase (EC 4.1.1.65), encoded by WP_066557306.1.
- CDP-1,2-dianteisoheptadecanoylglycerol + L-Serine => Dianteisoheptadecanoylphosphatidylserine + CMP + 2 H+ in the cytosol. anteisoheptadecanoyl-CDPdiacylglycerol-serine O-phosphatidyltransferase (EC 2.7.8.8), encoded by WP_066557309.1.
- 2 H+ + Dianteisoheptadecanoylphosphatidylserine => Dianteisoheptadecanoylphosphatidylethanolamine + CO2 in the cytosol. anteisoheptadecanoyl-phosphatidylserine decarboxylase (EC 4.1.1.65), encoded by WP_066557306.1.
- L-Serine + CDP-1,2-dioctadecanoylglycerol => CMP + 2 H+ + phosphatidylserine dioctadecanoyl in the cytosol. Phosphatidylserine syntase (n-C18:0) (EC 2.7.8.8), encoded by WP_066557309.1.
- phosphatidylserine dioctadecanoyl + 2 H+ => phosphatidylethanolamine dioctadecanoyl + CO2 in the cytosol. Phosphatidylserine decarboxylase (n-C18:0) (EC 4.1.1.65), encoded by WP_066557306.1.
- L-Serine + CDP-1,2-didodecanoylglycerol => CMP + 2 H+ + phosphatidylserine didodecanoyl in the cytosol. Phosphatidylserine syntase (n-C12:0) (EC 2.7.8.8), encoded by WP_066557309.1.
- phosphatidylserine didodecanoyl + 2 H+ => phosphatidylethanolamine didodecanoyl + CO2 in the cytosol. Phosphatidylserine decarboxylase (n-C12:0) (EC 4.1.1.65), encoded by WP_066557306.1.
- L-Serine + CDP-1,2-diisopentadecanoylglycerol => CMP + 2 H+ + Diisopentadecanoylphosphatidylserine in the cytosol. isopentadecanoyl-CDPdiacylglycerol-serine O-phosphatidyltransferase (EC 2.7.8.8), encoded by WP_066557309.1.
- Diisopentadecanoylphosphatidylserine + 2 H+ => Diisopentadecanoylphosphatidylethanolamine + CO2 in the cytosol. isopentadecanoyl-phosphatidylserine decarboxylase (EC 4.1.1.65), encoded by WP_066557306.1.
- CDP-1,2-diisoheptadecanoylglycerol + L-Serine => Diisoheptadecanoylphosphatidylserine + CMP + 2 H+ in the cytosol. isoheptadecanoyl-CDPdiacylglycerol-serine O-phosphatidyltransferase (EC 2.7.8.8), encoded by WP_066557309.1.
- 2 H+ + Diisoheptadecanoylphosphatidylserine => Diisoheptadecanoylphosphatidylethanolamine + CO2 in the cytosol. isoheptadecanoyl-phosphatidylserine decarboxylase (EC 4.1.1.65), encoded by WP_066557306.1.
- L-Serine + CDP-1,2-dioctadec-11-enoylglycerol => phosphatidylserine dioctadec-11-enoyl + CMP + 2 H+ in the cytosol. Phosphatidylserine syntase (n-C18:1) (EC 2.7.8.8), encoded by WP_066557309.1.
- 2 H+ + phosphatidylserine dioctadec-11-enoyl => phosphatidylethanolamine dioctadec-11-enoyl + CO2 in the cytosol. Phosphatidylserine decarboxylase (n-C18:1) (EC 4.1.1.65), encoded by WP_066557306.1.
- L-Serine + CDP-1,2-ditetradec-7-enoylglycerol => CMP + 2 H+ + phosphatidylserine ditetradec-7-enoyl in the cytosol. Phosphatidylserine syntase (n-C14:1) (EC 2.7.8.8), encoded by WP_066557309.1.
- phosphatidylserine ditetradec-7-enoyl + 2 H+ => phosphatidylethanolamine ditetradec-7-enoyl + CO2 in the cytosol. Phosphatidylserine decarboxylase (n-C14:1) (EC 4.1.1.65), encoded by WP_066557306.1.
- L-Serine + CDP-1,2-dihexadecanoylglycerol => CMP + 2 H+ + phosphatidylserine dihexadecanoyl in the cytosol. Phosphatidylserine syntase (n-C16:0) (EC 2.7.8.8), encoded by WP_066557309.1.
- phosphatidylserine dihexadecanoyl + 2 H+ => phosphatidylethanolamine dihexadecanoyl + CO2 in the cytosol. Phosphatidylserine decarboxylase (n-C16:0) (EC 4.1.1.65), encoded by WP_066557306.1.
- Glycerol-3-phosphate + CDP-1,2-dianteisoheptadecanoylglycerol <=> Dianteisoheptadecanoylphosphatidylglycerophosphate + CMP in the cytosol. anteisoheptadecanoyl-CDPdiacylglycerol:sn-glycerol-3-phosphate 3-phosphatidyltransferase (EC 2.7.8.5), encoded by WP_066559061.1.
- Glycerol-3-phosphate + CDP-1,2-ditetradecanoylglycerol <=> Phosphatidylglycerophosphate ditetradecanoyl + CMP in the cytosol. Phosphatidylglycerol synthase (n-C14:0) (EC 2.7.8.5), encoded by WP_066559061.1.
- Glycerol-3-phosphate + CDP-1,2-diisoheptadecanoylglycerol <=> Diisoheptadecanoylphosphatidylglycerophosphate + CMP in the cytosol. isoheptadecanoyl-CDPdiacylglycerol:sn-glycerol-3-phosphate 3-phosphatidyltransferase (EC 2.7.8.5), encoded by WP_066559061.1.
- Palmitoyl-ACP + 2 H+ + Glycerol-3-phosphate => ACP + 1-hexadecanoyl-sn-glycerol 3-phosphate in the cytosol. glycerol-3-phosphate acyltransferase (C16:0) (EC 2.3.1.15), encoded by WP_066563736.1 or WP_066557937.1.
- 1-hexadec-9-enoyl-sn-glycerol 3-phosphate + H2O <=> 2 H+ + Glycerol-3-phosphate + hexadecenoate in the cytosol. Lysophospholipase L1 (2-acylglycerophosphotidate, n-C16:1) (periplasm) (EC 3.1.1.5), encoded by WP_066562462.1.
- Glycerol-3-phosphate + CDP-1,2-diisotetradecanoylglycerol <=> Diisotetradecanoylphosphatidylglycerophosphate + CMP in the cytosol. isotetradecanoyl-CDPdiacylglycerol:sn-glycerol-3-phosphate 3-phosphatidyltransferase (EC 2.7.8.5), encoded by WP_066559061.1.
- H2O + 1-tetradecanoyl-sn-glycerol 3-phosphate <=> H+ + Glycerol-3-phosphate + Myristic acid in the cytosol. Lysophospholipase L1 (2-acylglycerophosphotidate, n-C14:0) (periplasm) (EC 3.1.1.5), encoded by WP_066562462.1.
- Glycerol-3-phosphate + CDP-1,2-didodecanoylglycerol <=> Phosphatidylglycerophosphate didodecanoyl + CMP in the cytosol. Phosphatidylglycerol synthase (n-C12:0) (EC 2.7.8.5), encoded by WP_066559061.1.
- Glycerol-3-phosphate + CDP-1,2-dihexadec-9-enoylglycerol <=> Phosphatidylglycerophosphate dihexadec-9-enoyl + CMP in the cytosol. Phosphatidylglycerol synthase (n-C16:1) (EC 2.7.8.5), encoded by WP_066559061.1.
- 2-Acyl-sn-glycero-3-phosphoethanolamine tetradecanoyl + H2O <=> Myristic acid + H+ + Glycerophosphoethanolamine in the cytosol. Lysophospholipase L2 (2-acylglycerophosphoethanolamine, n-C14:0) (EC 3.1.1.5), encoded by WP_066562462.1.
- 2-Acyl-sn-glycero-3-phosphoethanolamine octadec-11-enoyl + H2O <=> H+ + Glycerophosphoethanolamine + octadecenoate in the cytosol. Lysophospholipase L2 (2-acylglycerophosphoethanolamine, n-C18:1) (EC 3.1.1.5), encoded by WP_066562462.1.
- 2-Acyl-sn-glycero-3-phosphoethanolamine (n-C18:0) + H2O <=> H+ + Glycerophosphoethanolamine + ocdca in the cytosol. Lysophospholipase L2 (2-acylglycerophosphoethanolamine, n-C18:0) (EC 3.1.1.5), encoded by WP_066562462.1.
- 1-Acyl-sn-glycero-3-phosphoethanolamine tetradecanoyl + H2O <=> H+ + Glycerophosphoethanolamine + Myristic acid in the cytosol. Lysophospholipase L1 (2-acylglycerophosphoethanolamine, n-C14:0) (periplasm) (EC 3.1.1.5), encoded by WP_066562462.1.
- 1-Acyl-sn-glycero-3-phosphoethanolamine dodecanoyl + H2O <=> H+ + Glycerophosphoethanolamine + ddca in the cytosol. Lysophospholipase L1 (2-acylglycerophosphoethanolamine, n-C12:0) (periplasm) (EC 3.1.1.5), encoded by WP_066562462.1.
- 1-Acyl-sn-glycero-3-phosphoethanolamine hexadecanoyl + H2O <=> H+ + Palmitate + Glycerophosphoethanolamine in the cytosol. Lysophospholipase L1 (2-acylglycerophosphoethanolamine, n-C16:0) (periplasm) (EC 3.1.1.5), encoded by WP_066562462.1.
- 1-Acyl-sn-glycero-3-phosphoglycerol hexadecanoyl + H2O <=> H+ + Palmitate + Glycerophosphoglycerol in the cytosol. Lysophospholipase L1 (2-acylglycerophosphoglycerol, n-C16:0) (periplasm) (EC 3.1.1.5), encoded by WP_066562462.1.
- 2-Acyl-sn-glycero-3-phosphoglycerol hexadecanoyl + H2O <=> H+ + Palmitate + Glycerophosphoglycerol in the cytosol. Lysophospholipase L2 (2-acylglycerophosphoglycerol, n-C16:0) (EC 3.1.1.5), encoded by WP_066562462.1.
- Glycerophosphoglycerol + H2O => H+ + Glycerol-3-phosphate + Glycerol in the cytosol. Glycerophosphodiester phosphodiesterase (Glycerophosphoglycerol) (EC 3.1.4.46), encoded by WP_066561046.1 or WP_066556837.1.
- 1-Acyl-sn-glycero-3-phosphoglycerol hexadec-9-enoyl + H2O <=> H+ + Glycerophosphoglycerol + hexadecenoate in the cytosol. Lysophospholipase L1 (2-acylglycerophosphoglycerol, n-C16:1) (periplasm) (EC 3.1.1.5), encoded by WP_066562462.1.
- 2-Acyl-sn-glycero-3-phosphoglycerol dodecanoyl + H2O <=> H+ + ddca + Glycerophosphoglycerol in the cytosol. Lysophospholipase L2 (2-acylglycerophosphoglycerol, n-C12:0) (EC 3.1.1.5), encoded by WP_066562462.1.
- 1-Acyl-sn-glycero-3-phosphoglycerol dodecanoyl + H2O <=> H+ + ddca + Glycerophosphoglycerol in the cytosol. Lysophospholipase L1 (2-acylglycerophosphoglycerol, n-C12:0) (periplasm) (EC 3.1.1.5), encoded by WP_066562462.1.
- 1-Acyl-sn-glycero-3-phosphoglycerol octadecanoyl + H2O <=> H+ + ocdca + Glycerophosphoglycerol in the cytosol. Lysophospholipase L1 (2-acylglycerophosphoglycerol, n-C18:0) (periplasm) (EC 3.1.1.5), encoded by WP_066562462.1.
- 2-Acyl-sn-glycero-3-phosphoglycerol octadecanoyl + H2O <=> H+ + ocdca + Glycerophosphoglycerol in the cytosol. Lysophospholipase L2 (2-acylglycerophosphoglycerol, n-C18:0) (EC 3.1.1.5), encoded by WP_066562462.1.
- 1-Acyl-sn-glycero-3-phosphoglycerol tetradec-7-enoyl + H2O <=> H+ + Glycerophosphoglycerol + tetradecenoate in the cytosol. Lysophospholipase L1 (2-acylglycerophosphoglycerol, n-C14:1) (periplasm) (EC 3.1.1.5), encoded by WP_066562462.1.
- 2-Acyl-sn-glycero-3-phosphoglycerol tetradecanoyl + H2O <=> H+ + Glycerophosphoglycerol + Myristic acid in the cytosol. Lysophospholipase L2 (2-acylglycerophosphoglycerol, n-C14:0) (EC 3.1.1.5), encoded by WP_066562462.1.
- 2-Acyl-sn-glycero-3-phosphoglycerol octadec-11-enoyl + H2O <=> H+ + Glycerophosphoglycerol + octadecenoate in the cytosol. Lysophospholipase L2 (2-acylglycerophosphoglycerol, n-C18:1) (EC 3.1.1.5), encoded by WP_066562462.1.
- 1-Acyl-sn-glycero-3-phosphoglycerol tetradecanoyl + H2O <=> H+ + Glycerophosphoglycerol + Myristic acid in the cytosol. Lysophospholipase L1 (2-acylglycerophosphoglycerol, n-C14:0) (periplasm) (EC 3.1.1.5), encoded by WP_066562462.1.
- 1-Acyl-sn-glycero-3-phosphoglycerol octadec-11-enoyl + H2O <=> H+ + Glycerophosphoglycerol + octadecenoate in the cytosol. Lysophospholipase L1 (2-acylglycerophosphoglycerol, n-C18:1) (periplasm) (EC 3.1.1.5), encoded by WP_066562462.1.
- 2-Acyl-sn-glycero-3-phosphoglycerol hexadec-9-enoyl + H2O <=> H+ + Glycerophosphoglycerol + hexadecenoate in the cytosol. Lysophospholipase L2 (2-acylglycerophosphoglycerol, n-C16:1) (EC 3.1.1.5), encoded by WP_066562462.1.
- ATP + CoA + hexadecenoate => Hexadecenoyl-CoA + PPi + AMP in the cytosol. fatty-acid--CoA ligase (hexadecenoate), peroxisomal, encoded by WP_066559709.1.
- 2-Acyl-sn-glycero-3-phosphoethanolamine hexadec-9-enoyl + H2O <=> H+ + Glycerophosphoethanolamine + hexadecenoate in the cytosol. Lysophospholipase L2 (2-acylglycerophosphoethanolamine, n-C16:1) (EC 3.1.1.5), encoded by WP_066562462.1.
- 1-Acyl-sn-glycero-3-phosphoethanolamine tetradec-7-enoyl + H2O <=> H+ + Glycerophosphoethanolamine + tetradecenoate in the cytosol. Lysophospholipase L1 (2-acylglycerophosphoethanolamine, n-C14:1) (periplasm) (EC 3.1.1.5), encoded by WP_066562462.1.
- ATP + CoA + octadecenoate => Octadecenoyl-CoA + PPi + AMP in the cytosol. fatty-acid--CoA ligase (octadecenoate), encoded by WP_066559709.1.
- 1,2-Dianteisopentadecanoyl-sn-glycerol + UDP-glucose <=> UDP + Monoglucosyl-1,2 dianteisopentadecanoylglycerol in the cytosol. anteisopentadecanoyl-UDP-glucosyltransferase (monoglucosyl), encoded by WP_066559229.1.
- UDP-glucose + Monoglucosyl-1,2 dianteisopentadecanoylglycerol <=> Diglucosyl-1,2 dianteisopentadecanoylglycerol + UDP in the cytosol. anteisopentadecanoyl-UDP-glucosyltransferase (diglucosyl), encoded by WP_066559229.1.
- Myristoyl-ACP + 1-tetradecanoyl-sn-glycerol 3-phosphate + H+ => ACP + 1,2-ditetradecanoyl-sn-glycerol 3-phosphate in the cytosol. 1-tetradecanoyl-sn-glycerol 3-phosphate O-acyltransferase (n-C14:0) (EC 2.3.1.51), encoded by WP_066559852.1.
- CTP + 1,2-ditetradecanoyl-sn-glycerol 3-phosphate => PPi + H+ + CDP-1,2-ditetradecanoylglycerol in the cytosol. CDP-diacylglycerol synthetase (n-C14:0) (EC 2.7.7.41), encoded by WP_066561857.1.
- CTP + 1,2-diisohexadecanoyl-sn-glycerol 3-phosphate => PPi + H+ + CDP-1,2-diisohexadecanoylglycerol in the cytosol. isohexadecanoyl-phosphatidate cytidylyltransferase (EC 2.7.7.41), encoded by WP_066561857.1.
- LACT + H2O <=> D-Glucose + Galactose in the cytosol. Lactose galactohydrolase (EC 3.2.1.108, 3.2.1.23), encoded by WP_066558012.1 or WP_066557254.1 or WP_066560675.1 or WP_066564537.1 or WP_066557075.1 or WP_066561488.1 or WP_066560729.1 or WP_066562377.1 or WP_066564251.1 or WP_066562028.1 or WP_066562653.1 or WP_082868559.1 or WP_066556868.1 or WP_066562869.1 or WP_082868560.1 or WP_082868507.1.